ArabidopsisCoreModel (emilpaulitz/PCM): photorespiration
Organism: Arabidopsis thaliana
10 reactions and 20 genes.

- Glycolate + O2 → Glyoxylate + Hydrogen peroxide in the peroxisome. GCA oxidase (EC 1.1.3.15), encoded by GOX1 [AT3G14420] or GOX2 [AT3G14415] or HAOX2 [AT3G14150] or GOX3 [AT4G18360].
- 2 Hydrogen peroxide → O2 + 2 H2O in the peroxisome. Catalase (EC 1.11.1.6), encoded by CAT3 [AT1G20620] or CAT1 [AT1G20630] or CAT2 [AT4G35090].
- Hydroxypyruvate + NADH + H+ → Glycerate + NAD+ in the peroxisome. GCEA dehydrogenase (EC 1.1.1.29), encoded by HPR [AT1G68010].
- NAD+ + Malate ⇌ NADH + H+ + Oxaloacetate in the peroxisome. Mal dehydrogenase (EC 1.1.1.37), encoded by PMDH1 [AT2G22780] or PMDH2 [AT5G09660].
- H2O + Glycine + 5,10-Methylenetetrahydrofolate ⇌ 5,6,7,8-Tetrahydrofolate + L-Serine in the chloroplast. 5,10-Methylenetetrahydrofolate:glycine hydroxymethyltransferase (EC 2.1.2.1), encoded by SHM3 [At4g32520].
- NAD+ + (R)-N6-dihydrolipoyl-L-lysyl-(protein) ⇌ H+ + Nicotinamide adenine dinucleotide - reduced + (R)-N6-lipoyl-L-lysyl-[protein] in the chloroplast. dihydrolipoylprotein:NAD+ oxidoreductase (EC 1.8.1.4), encoded by (AT1G11860 [At1g11860] and AT1G32470 [At1g32470] and mtLPD1 [At1g48030] and GLDP2 [At2g26080]) or (AT1G11860 [At1g11860] and mtLPD1 [At1g48030] and GLDP2 [At2g26080] and GDCH [At2g35370]) or (AT1G11860 [At1g11860] and AT1G32470 [At1g32470] and GLDP2 [At2g26080] and mtLPD2 [At3g17240]) or (AT1G11860 [At1g11860] and AT1G32470 [At1g32470] and mtLPD1 [At1g48030] and GLDP1 [At4g33010]) or (AT1G11860 [At1g11860] and GLDP2 [At2g26080] and GDCH [At2g35370] and mtLPD2 [At3g17240]) or (AT1G11860 [At1g11860] and mtLPD1 [At1g48030] and GDCH [At2g35370] and GLDP1 [At4g33010]) or (AT1G11860 [At1g11860] and AT1G32470 [At1g32470] and mtLPD2 [At3g17240] and GLDP1 [At4g33010]) or (AT1G11860 [At1g11860] and GDCH [At2g35370] and mtLPD2 [At3g17240] and GLDP1 [At4g33010]).
- H+ + Glycine + Lipoylprotein → CO2 + Aminomethyldihydrolipoylprotein in the mitochondrion. Gly dehydrogenase (EC 1.4.4.2), encoded by GLDP1 [AT4G33010] or GLDP2 [AT2G26080].
- Aminomethyldihydrolipoylprotein + 5,6,7,8-Tetrahydrofolate → Dihydrolipolprotein + 5,10-Methylenetetrahydrofolate + Ammonia in the mitochondrion. Aminomethyltransferase (EC 2.1.2.10), encoded by AT1G11860.
- NAD+ + Dihydrolipolprotein → H+ + NADH + Lipoylprotein in the mitochondrion. DHL dehydrogenase (EC 1.8.1.4), encoded by mtLPD1 [AT1G48030] or mtLPD2 [AT3G17240].
- H2O + Glycine + 5,10-Methylenetetrahydrofolate ⇌ 5,6,7,8-Tetrahydrofolate + L-Serine in the mitochondrion. Gly hydroxymethyltransferase (EC 2.1.2.1), encoded by SHM1 [AT4G37930] or SHM2 [AT5G26780].

Genes: GOX1, GOX2, HAOX2, GOX3, CAT3, CAT1, CAT2, GLDP1, GLDP2, AT1G11860, mtLPD1, mtLPD2, SHM1, SHM2, HPR, PMDH1, PMDH2, SHM3, AT1G32470, GDCH